Drug metabolism - cytochrome P450 in Leptospira borgpetersenii serovar Hardjo-bovis str. L550
Subsystem of 355276.3 (emmamglass/PATHGENN), a genome-scale metabolic model of Leptospira borgpetersenii serovar Hardjo-bovis str. L550. It holds 8 reactions and 13 genes.
The model file names no subsystems; reactions are grouped by the subsystem or pathway that their identifiers have in BiGG, VMH, KEGG or MetaCyc, so a group may be only a fragment of its pathway.
Gene identifiers with a prefix, such as lbl:LBL_1855, appear to be sequence matches in KEGG and can belong to other species.

reaction | equation | compartment | EC | gene rule | PMID
rxn11808_c: 4-Glutathionyl Cyclophosphamide Hydrolase | Aldophosphamide + GSH <-> 4-Glutathionyl cyclophosphamide + H2O | cytosol | 2.5.1.18 | lbl:LBL_1855 or ccup:BKK81_23820 or sjp:SJA_C1-19860 or lwl:FHG68_15420 or rso:RSc0992 or pmt:PMT_1961 | -
rxn11834_c: 2-phenyl-1,3-propanediol monocarbamate:NAD+ oxidoreductase | 2-Phenyl-1,3-propanediol monocarbamate + NAD <-> 3-Carbamoyl-2-phenylpropionaldehyde + NADH + H+ | cytosol | 1.1.1.1 | lbj:LBJ_2359 or lil:LA_0325 or tpe:Tpen_1516 or bxe:Bxe_C1266 | -
rxn11838_c: 4-hydroxy-5-phenyltetrahydro-1,3-oxazin-2-one:NAD+ oxidoreductase | 4-Hydroxy-5-phenyltetrahydro-1,3-oxazin-2-one + NAD -> 5-Phenyl-1,3-oxazinane-2,4-dione + NADH + H+ | cytosol | 1.1.1.1 | lbj:LBJ_2359 or lil:LA_0325 or tpe:Tpen_1516 or bxe:Bxe_C1266 | -
rxn11809_c: alcophosphamide:NAD+ oxidoreductase | NADH + H+ + Aldophosphamide <-> Alcophosphamide + NAD | cytosol | 1.1.1.1 | lbj:LBJ_2359 or lil:LA_0325 or tpe:Tpen_1516 or bxe:Bxe_C1266 | -
rxn12039_c: Demethylcitalopram:Oxygen Oxidoreductase(Deaminating)(Flavin-Containing) | Demethylcitalopram + H2O + O2 -> Methanamine + Citalopram aldehyde + H2O2 | cytosol | 1.4.3.4 | cthe:Chro_2389 or pgs:CPT03_09920 | -
rxn12038_c: Citalopram:oxygen oxidoreductase(deaminating)(flavin-containing) | Citalopram + H2O + O2 <-> (CH3)2NH + H2O2 + Citalopram aldehyde | cytosol | 1.4.3.4 | cthe:Chro_2389 or pgs:CPT03_09920 | -
rxn11875_c: Didemethylcitalopram:Oxygen Oxidoreductase(Deaminating)(Flavin-Containing) | Didemethylcitalopram + H2O + O2 -> NH3 + H2O2 + Citalopram aldehyde | cytosol | 1.4.3.4 | cthe:Chro_2389 or pgs:CPT03_09920 | -
rxn11794_c: tamoxifen,NADPH:oxygen oxidoreductase (N-oxide-forming) | Tamoxifen + NADPH + O2 <-> Tamoxifen N-oxide + H2O + NADP | cytosol | 1.14.13.8 | lmay:DPV73_05960 | -